AGORA2 Staphylococcus aureus subsp aureus CIG1214: Reactions with no subsystem
Organism: Staphylococcus aureus subsp aureus CIG1214
13 reactions and 19 genes.

1. ATP synthase (four protons for one ATP) (ATPS4), EC 3.6.3.14
   ADP [cytosol] + 4 H+ [extracellular space] + phosphate [cytosol] → ATP [cytosol] + H2O [cytosol] + 3 H+ [cytosol]
   Genes: unknown gene and DH44_RS17890 and DH44_RS17895 and DH44_RS17905 and DH44_RS17900 and unknown gene and DH44_RS17910 and unknown genes

2. cytochrome oxidase bd (ubiquinol-8: 2 protons) (CYTBD), EC 1.10.3.14
   2 H+ [cytosol] + 0.5 O2 [cytosol] + Ubiquinol-8 [cytosol] → H2O [cytosol] + 2 H+ [extracellular space] + Ubiquinone-8 [cytosol]
   Genes: 931435.3.1531.peg or 931435.3.1532.peg

3. hydrogenase (ubiquinone-8: 2 protons) (HYD1), EC 1.12.99.6
   Hydrogen [cytosol] + 2 H+ [cytosol] + Ubiquinone-8 [cytosol] → 2 H+ [extracellular space] + Ubiquinol-8 [cytosol]
   Genes: unknown genes and DH44_RS11605 and unknown genes

4. NADH dehydrogenase (ubiquinone-8 ) (NADH5), EC 1.6.5.3
   H+ + NADH + Ubiquinone-8 → NAD+ + Ubiquinol-8  (cytosol)
   Genes: (DH44_RS18820 or DH44_RS18805) or DH44_RS09215

5. Nitrate reductase (Ubiquinol-8) (NO3R1), EC 1.7.99.4
   2 H+ [cytosol] + Nitrate [cytosol] + Ubiquinol-8 [cytosol] → H2O [cytosol] + 2 H+ [extracellular space] + Nitrite [cytosol] + Ubiquinone-8 [cytosol]
   Genes: 931435.3.235_3.peg or 931435.3.236_4.peg or 931435.3.237_2.peg or 931435.3.238_1.peg

6. Cytochrome oxidase, proton pump (Menaquinol) (CYOmq), EC 1.10.3.12
   4 H+ [cytosol] + Menaquinol 8 [cytosol] + 0.5 O2 [cytosol] → H2O [cytosol] + 4 H+ [extracellular space] + Menaquinone 8 [cytosol]
   Genes: 931435.3.1503_10.peg or 931435.3.1504_9.peg or 931435.3.1505_11.peg or 931435.3.1506_12.peg

7. NADH dehydrogenase (menaquinone-8 & 0 protons) (NADH10), EC 1.6.5.3
   H+ + Menaquinone 8 + NADH → Menaquinol 8 + NAD+  (cytosol)
   Genes: (DH44_RS18820 or DH44_RS18805) or DH44_RS09215

8. cytochrome oxidase bd (menaquinol-8: 2 protons) (CYTBD2), EC 1.10.3.12
   2 H+ [cytosol] + Menaquinol 8 [cytosol] + 0.5 O2 [cytosol] → H2O [cytosol] + 2 H+ [extracellular space] + Menaquinone 8 [cytosol]
   Genes: 931435.3.1531.peg or 931435.3.1532.peg

9. bio1
   0.0079397 10-Formyltetrahydrofolate + 0.0079397 2-Demethylmenaquinone 8 + 0.0079397 5-Methyltetrahydrofolate + 0.0079397 acyl carrier protein + 0.0018061 Peptidoglycan polymer (n subunits) + 0.0079397 Adenosylcobalamin + 0.0018061 Anteisoheptadecanoyllipoteichoic acid (n=24), linked, unsubstituted + 0.0018061 Anteisoheptadecanoyllipoteichoic acid (n=24), linked, N-acetyl-D-glucosamine + 0.0018061 Anteisoheptadecanoyllipoteichoic acid (n=24), linked, D-alanine substituted + 0.0018061 Anteisoheptadecanoyllipoteichoic acid (n=24), linked, glucose substituted + 0.26756 L-alanine + 0.0079397 S-Adenosyl-L-methionine + 0.1934 L-arginine + 0.14833 L-asparagine + 0.14833 L-aspartate + 41.2914 ATP + 0.0079397 calcium(2+) + 0.0079397 Chloride + 0.0085871 cardiolipin (tetraoctadecanoyl, n-C18:0) + 0.0085871 cardiolipin (14-methyl-hexadecanoyl, anteiso-C17) + 0.0085871 cardiolipin (15-methyl-hexadecanoyl, iso-C17) + 0.0079397 CoA + 0.0079397 Co2+ + 0.026124 CTP + 0.0079397 Cu2+ + 0.056954 L-cysteine + 0.018035 dATP + 0.0088429 dCTP + 0.0088429 dGTP + DNA replication + 0.018035 dTTP + 0.0079397 FAD + 0.0079397 Fe2+ + 0.0079397 Fe3+ + 0.261 L-glutamine + 0.261 L-glutamate + 0.40933 Glycine + 0.0018061 glycerol teichoic acid (n=45), linked, unsubstituted + 0.0018061 glycerol teichoic acid (n=45), linked, D-ala substituted + 0.0018061 glycerol teichoic acid (n=45), linked, glucose substituted + 0.0079397 Reduced glutathione + 0.042403 GTP + 41.257 H+ + 0.081948 L-histidine + 0.0018061 Isoheptadecanoyllipoteichoic acid (n=24), linked, unsubstituted + 0.0018061 Isoheptadecanoyllipoteichoic acid (n=24), linked, N-acetyl-D-glucosamine + 0.0018061 Isoheptadecanoyllipoteichoic acid (n=24), linked, D-alanine substituted + 0.0018061 Isoheptadecanoyllipoteichoic acid (n=24), linked, glucose substituted + 0.27043 L-isoleucine + 0.0079397 potassium + 0.34746 L-leucine + 0.3237 L-lysine + 0.1135 L-methionine + 0.0079397 magnesium + 0.0079397 Mn2+ + 0.0079397 Menaquinone 8 + 0.0079397 NAD+ + 0.0079397 NADP+ + 0.0085871 phosphatidylethanolamine (dioctadecanoyl, n-C18:0) + 0.0085871 Phosphatidylethanolamine (14-methyl-hexadecanoyl, anteiso-C17) + 0.0085871 Phosphatidylethanolamine (15-methyl-hexadecanoyl, iso-C17) + 0.0085871 Phosphatidylglycerol (dioctadecanoyl, n-C18:0) + 0.0085871 Phosphatidylglycerol (14-methyl-hexadecanoyl, anteiso-C17) + 0.0085871 Phosphatidylglycerol (15-methyl-hexadecanoyl, iso-C17) + 0.17619 L-phenylalanine + 0.0079397 Protoheme + 0.16103 L-proline + Protein biosynthesis + 0.0079397 Putrescine + 0.0079397 Pyridoxal 5-phosphate + 0.0079397 Ubiquinone-8 + 0.0079397 Riboflavin + RNA transcription + 0.21675 L-serine + 0.0079397 Siroheme + 0.0079397 sulfate + 0.0079397 Spermidine + 0.0018061 Stearoyllipoteichoic acid (n=24), linked, unsubstituted + 0.0018061 Stearoyllipoteichoic acid (n=24), linked, N-acetyl-D-glucosamine + 0.0018061 Stearoyllipoteichoic acid (n=24), linked, D-alanine substituted + 0.0018061 Stearoyllipoteichoic acid (n=24), linked, glucose substituted + 0.0018061 minor teichoic acid (acetylgalactosamine glucose phosphate, n=30) + 0.001806 teichuronic acid (GlcA + GalNac, 45 repeating unit) + 0.0079397 5,6,7,8-Tetrahydrofolate + 0.0079397 Thiamine diphosphate + 0.18684 L-threonine + 0.054496 L-tryptophan + 0.11104 L-tyrosine + 0.0018061 Undecaprenyl diphosphate + 0.001806 UDP-D-glucuronate + 0.028225 UTP + 0.30772 L-valine + 0.0079397 Zinc → 0.0072242 Peptidoglycan polymer (n-1 subunits) + 41.257 ADP + 0.0079397 apoprotein + Produced biomass + 0.0079397 Cobinamide + 0.0079397 5,6-Dimethylbenzimidazole + 45.354 H2O + 41.2491 phosphate + 0.1849 Diphosphate  (cytosol)

10. Nitrate reductase (Menaquinol-8) (NO3R2), EC 1.7.99.4
   2 H+ [cytosol] + Menaquinol 8 [cytosol] + Nitrate [cytosol] → H2O [cytosol] + 2 H+ [extracellular space] + Menaquinone 8 [cytosol] + Nitrite [cytosol]
   Genes: 931435.3.235_3.peg or 931435.3.236_4.peg or 931435.3.237_2.peg or 931435.3.238_1.peg

11. Trimethylamine N-oxide reductase (menaquinol 8) (TMAOR1), EC 1.6.6.9
   H+ + Menaquinol 8 + Trimethylamine N-oxide → H2O + Menaquinone 8 + trimethylamine  (cytosol)

12. NADH dehydrogenase (demethylmenaquinone-8 & 0 protons) (NADH9), EC 1.6.5.3
   2-Demethylmenaquinone 8 + H+ + NADH → 2-Demethylmenaquinol 8 + NAD+  (cytosol)
   Genes: (DH44_RS18805 or DH44_RS18820) or DH44_RS09215

13. Trimethylamine N-oxide reductase (demethylmenaquinol 8) (TMAOR2), EC 1.6.6.9
   2-Demethylmenaquinol 8 + H+ + Trimethylamine N-oxide → 2-Demethylmenaquinone 8 + H2O + trimethylamine  (cytosol)